Model Exported from COBRA Toolbox (emilpaulitz/PCM): MetaCyc:polyisoprenoid biosynthesis
Organism: an organism or community that the file does not name
6 reactions and 7 genes.

1. (2E,6E)-farnesyl diphosphate synthase (FPPS_h_EXP_1), EC 2.5.1.10
   [PR0101] Isopentenyl_diphosphate + Geranyl_diphosphate + 18.2868 prot_G00931 => Diphosphate, Pyrophosphate + [PR010301] trans_trans-Farnesyl_diphosphate  (chloroplast)
   Genes: ATAre_6_3G23510

2. (2E,6E)-farnesyl diphosphate synthase (FPPS_h_EXP_2), EC 2.5.1.10
   [PR0101] Isopentenyl_diphosphate + Geranyl_diphosphate + 18.233 prot_G00883 => Diphosphate, Pyrophosphate + [PR010301] trans_trans-Farnesyl_diphosphate  (chloroplast)
   Genes: ATAre_6_3G23540

3. (2E,6E)-farnesyl diphosphate synthase (FPPS_h_EXP_3), EC 2.5.1.10
   [PR0101] Isopentenyl_diphosphate + Geranyl_diphosphate + 18.3294 prot_G00841 => Diphosphate, Pyrophosphate + [PR010301] trans_trans-Farnesyl_diphosphate  (chloroplast)
   Genes: ATAre_6_3G23560

4. (2E,6E)-farnesyl diphosphate synthase (FPPS_h_EXP_4), EC 2.5.1.10
   [PR0101] Isopentenyl_diphosphate + Geranyl_diphosphate + 18.1525 prot_G00856 => Diphosphate, Pyrophosphate + [PR010301] trans_trans-Farnesyl_diphosphate  (chloroplast)
   Genes: ATAre_6_3G37910

5. (2E,6E)-farnesyl diphosphate synthase (FPPS_h_EXP_5), EC 2.5.1.10
   [PR0101] Isopentenyl_diphosphate + Geranyl_diphosphate + 17.61 prot_G00613 + 16.6321 prot_G00982 => Diphosphate, Pyrophosphate + [PR010301] trans_trans-Farnesyl_diphosphate  (chloroplast)
   Genes: ATAre_6_2G18530 and ATAre_6_4G45540

6. (2E,6E)-farnesyl diphosphate synthase (FPPS_h_EXP_6), EC 2.5.1.10
   [PR0101] Isopentenyl_diphosphate + Geranyl_diphosphate + 16.6321 prot_G00982 + 18.9518 prot_G01172 => Diphosphate, Pyrophosphate + [PR010301] trans_trans-Farnesyl_diphosphate  (chloroplast)
   Genes: ATAre_6_4G43870 and ATAre_6_4G45540